# Metabolic pathways - Enterobacter cloacae subsp. dissolvens SDM (part 5 of 7)
KEGG pathway enl01100
Organism: Enterobacter cloacae subsp. dissolvens SDM (Prokaryotes > Bacteria > Enterobacteria > Enterobacter)
Genes are placed on KEGG's reference pathway by orthology. The organism may not use every step.
Only part of this genome's gene assignments is listed here.

## Further reactions
  S-Adenosyl-L-methionine <=> S-Adenosyl-L-homocysteine. S-Adenosyl-L-methionine + DNA cytosine <=> S-Adenosyl-L-homocysteine + 5-Methylcytosine in DNA (R04858, EC 2.1.1.37). Catalysed by DNA (cytosine-5)-methyltransferase 1: A3UG_02685, A3UG_14495.
  1D-myo-Inositol 3-phosphate <=> myo-Inositol. 1D-myo-Inositol 3-phosphate + H2O <=> myo-Inositol + Orthophosphate (R01187, EC 3.1.3.25). Catalysed by myo-inositol-1(or 4)-monophosphatase: A3UG_16970.
  Glycerone <=> Glycerone phosphate. ATP + Glycerone <=> ADP + Glycerone phosphate (R01011, EC 2.7.1.29). Catalysed by glycerone kinase: A3UG_20380.
  N4-Acetylaminobutanal <=> 4-Acetamidobutanoate. N4-Acetylaminobutanal + NAD+ + H2O <=> 4-Acetamidobutanoate + NADH + H+ (R05050, EC 1.2.1.3). Catalysed by aldehyde dehydrogenase (NAD+): A3UG_02880.
  D-Arabinose 5-phosphate <=> 3-Deoxy-D-manno-octulosonate 8-phosphate. 3-Deoxy-D-manno-octulosonate 8-phosphate + Orthophosphate <=> Phosphoenolpyruvate + D-Arabinose 5-phosphate + H2O (R03254, EC 2.5.1.55). Catalysed by 2-dehydro-3-deoxyphosphooctonate aldolase (KDO 8-P synthase): A3UG_13155.
  L-Glutamyl 5-phosphate <=> L-Glutamate 5-semialdehyde. L-Glutamate 5-semialdehyde + Orthophosphate + NADP+ <=> L-Glutamyl 5-phosphate + NADPH + H+ (R03313, EC 1.2.1.41). Catalysed by glutamate-5-semialdehyde dehydrogenase: proA (A3UG_04550).
  (S)-Malate <=> Pyruvate + CO2. (S)-Malate + NADP+ <=> Pyruvate + CO2 + NADPH + H+ (R00216, EC 1.1.1.40). Catalysed by malate dehydrogenase (oxaloacetate-decarboxylating)(NADP+): A3UG_16545.
  (R)-2-Methylmalate <=> 2-Methylmaleate. (R)-2-Methylmalate <=> 2-Methylmaleate + H2O (R03896, EC 4.2.1.35). Catalysed by 3-isopropylmalate/(R)-2-methylmalate dehydratase small subunit: leuD.
  2-Methylmaleate <=> D-erythro-3-Methylmalate. 2-Methylmaleate + H2O <=> D-erythro-3-Methylmalate (R03898, EC 4.2.1.35). Catalysed by 3-isopropylmalate/(R)-2-methylmalate dehydratase small subunit: leuD.
  sn-Glycerol 3-phosphate <=> 1-Acyl-sn-glycerol 3-phosphate. sn-Glycerol 3-phosphate + Acyl-CoA <=> 1-Acyl-sn-glycerol 3-phosphate + CoA (R00851, EC 2.3.1.15). Catalysed by glycerol-3-phosphate O-acyltransferase: A3UG_01470.
  2,5-Dioxopentanoate <=> 2-Oxoglutarate. 2,5-Dioxopentanoate + NADP+ + H2O <=> 2-Oxoglutarate + NADPH + H+ (R00264, EC 1.2.1.3). Catalysed by aldehyde dehydrogenase (NAD+): A3UG_02880.
  Sedoheptulose 7-phosphate <=> D-glycero-alpha-D-manno-Heptose 7-phosphate (R09769, EC 5.3.1.28). Catalysed by D-sedoheptulose 7-phosphate isomerase: gmhA.
  1,6-Anhydro-N-acetyl-beta-muramate <=> N-Acetylmuramic acid 6-phosphate. ATP + 1,6-Anhydro-N-acetyl-beta-muramate + H2O <=> ADP + N-Acetylmuramic acid 6-phosphate (R12755, EC 2.7.1.170). Catalysed by anhydro-N-acetylmuramic acid kinase: anmK (A3UG_09655).
  Prephenate <=> L-Arogenate. Oxaloacetate + L-Arogenate <=> L-Aspartate + Prephenate (R01731, EC 2.6.1.57). Catalysed by aromatic-amino-acid transaminase: A3UG_01535.
  Pectin <=> Pectate. Pectin + n H2O <=> n Methanol + Pectate (R02362, EC 3.1.1.11). Catalysed by pectinesterase: A3UG_06680.
  CDP-diacylglycerol <=> Phosphatidylserine. CDP-diacylglycerol + L-Serine <=> CMP + Phosphatidylserine (R01800, EC 2.7.8.8). Catalysed by CDP-diacylglycerol---serine O-phosphatidyltransferase: pssA (A3UG_17170).
  L-Ornithine <=> D-Ornithine (R00672, EC 5.1.1.10). Catalysed by amino-acid racemase: A3UG_18395.
  L-Arogenate <=> L-Phenylalanine. L-Arogenate <=> L-Phenylalanine + H2O + CO2 (R00691, EC 4.2.1.51). Catalysed by chorismate mutase / prephenate dehydratase: pheA.
  Nitrate <=> Nitrite. Nitrate + Hydroquinone <=> Nitrite + Quinone + H2O (R09497, EC 1.7.5.1). Catalysed by nitrate reductase / nitrite oxidoreductase, alpha subunit: narZ, narG; nitrate reductase / nitrite oxidoreductase, beta subunit: narY, narH; nitrate reductase gamma subunit: A3UG_11810, narI.
  UDP-glucuronate <=> UDP-D-galacturonate (R01385, EC 5.1.3.6). Catalysed by UDP-glucuronate 4-epimerase: A3UG_15070.
  Hexadecanoic acid <=> Palmitoyl-CoA. ATP + Hexadecanoic acid + CoA <=> AMP + Palmitoyl-CoA + Diphosphate (R01280, EC 6.2.1.3). Catalysed by long-chain-fatty-acid---CoA ligase: A3UG_13660.
  Ubiquinone + NADH + H+ => Ubiquinol + NAD+. Ubiquinone + NADH + H+ + 4 H+ <=> Ubiquinol + NAD+ + 4 H+ (R11945, EC 7.1.1.2). Catalysed by NADH-quinone oxidoreductase subunit A: A3UG_16045; NADH-quinone oxidoreductase subunit G: A3UG_16020; NADH-quinone oxidoreductase subunit J: A3UG_16005; NADH-quinone oxidoreductase subunit N: A3UG_15985.
  2-Oxoadipate <=> Glutaryl-CoA. 2-Oxoadipate + CoA + NAD+ <=> Glutaryl-CoA + CO2 + NADH + H+ (R01933, EC 1.2.1.-). Catalysed by dihydrolipoyl dehydrogenase: A3UG_03805; 2-oxoglutarate dehydrogenase E2 component (dihydrolipoamide succinyltransferase): A3UG_06520.
  Malonyl-[acyl-carrier protein] + Hexadecanoyl-[acp] <=> 3-Oxostearoyl-[acp]. Hexadecanoyl-[acp] + Malonyl-[acyl-carrier protein] <=> 3-Oxostearoyl-[acp] + Acyl-carrier protein + CO2 (R07762, EC 2.3.1.179). Catalysed by 3-oxoacyl-[acyl-carrier-protein] synthase II: A3UG_01880, A3UG_08540, A3UG_21590.
  3-Oxostearoyl-[acp] <=> (3R)-3-Hydroxyoctadecanoyl-[acyl-carrier protein]. 3-Oxostearoyl-[acp] + NADPH + H+ <=> (3R)-3-Hydroxyoctadecanoyl-[acyl-carrier protein] + NADP+ (R07763, EC 1.1.1.100). Catalysed by 3-oxoacyl-[acyl-carrier protein] reductase: A3UG_04315, A3UG_06055.
  (3R)-3-Hydroxyoctadecanoyl-[acyl-carrier protein] <=> (2E)-Octadecenoyl-[acp]. (3R)-3-Hydroxyoctadecanoyl-[acyl-carrier protein] <=> (2E)-Octadecenoyl-[acp] + H2O (R07764, EC 2.3.1.-, 4.2.1.-). Catalysed by 3-hydroxyacyl-[acyl-carrier-protein] dehydratase: fabZ.
  Octanoic acid <=> [Lipoyl-carrier protein E2]-N6-octanoyl-L-lysine. ATP + Octanoic acid + Lipoyl-carrier protein E2 <=> [Lipoyl-carrier protein E2]-N6-octanoyl-L-lysine + AMP + Diphosphate (R12429, EC 6.3.1.20). Catalysed by lipoate---protein ligase: lplA (A3UG_03255).
  Retinol <=> Retinal. Retinol + NAD+ <=> Retinal + NADH + H+ (R02124, EC 1.1.1.1). Catalysed by S-(hydroxymethyl)glutathione dehydrogenase / alcohol dehydrogenase: A3UG_10880; alcohol dehydrogenase, propanol-preferring: A3UG_11700.
  CoA <=> Acyl-carrier protein. CoA + Apo-[acyl-carrier protein] <=> Adenosine 3',5'-bisphosphate + Acyl-carrier protein (R01625, EC 2.7.8.7). Catalysed by enterobactin synthetase component D / holo-[acyl-carrier protein] synthase: A3UG_02320.
  Pantetheine 4'-phosphate <=> Dephospho-CoA. Dephospho-CoA + H2O <=> Pantetheine 4'-phosphate + AMP (R03036, EC 3.6.1.9). Catalysed by nucleoside triphosphate diphosphatase: mazG (A3UG_18105).
  Acetoacetyl-CoA <=> Acetoacetate. Succinyl-CoA + Acetoacetate <=> Succinate + Acetoacetyl-CoA (R00410, EC 2.8.3.5). Catalysed by 3-oxoacid CoA-transferase subunit A: A3UG_09245; 3-oxoacid CoA-transferase subunit B: A3UG_09240.
  (S)-3-Hydroxybutanoyl-CoA <=> (R)-3-Hydroxybutanoyl-CoA (R03276, EC 5.1.2.3). Catalysed by 3-hydroxyacyl-CoA dehydrogenase / enoyl-CoA hydratase / 3-hydroxybutyryl-CoA epimerase: fadJ; 3-hydroxyacyl-CoA dehydrogenase / enoyl-CoA hydratase / 3-hydroxybutyryl-CoA epimerase / enoyl-CoA isomerase: fadB.
  3-Oxopropanoate <=> beta-Alanine. beta-Alanine + 2-Oxoglutarate <=> 3-Oxopropanoate + L-Glutamate (R00908, EC 2.6.1.19). Catalysed by 4-aminobutyrate aminotransferase: A3UG_09995, A3UG_21425.
  Propanoyl-CoA <=> Propanoyl phosphate. Propanoyl-CoA + Orthophosphate <=> Propanoyl phosphate + CoA (R00921, EC 2.3.1.8). Catalysed by phosphate acetyltransferase: A3UG_16090.
  Propanoyl-CoA <=> 2-Methylacetoacetyl-CoA. Propanoyl-CoA + Acetyl-CoA <=> CoA + 2-Methylacetoacetyl-CoA (R00927, EC 2.3.1.16). Catalysed by acetyl-CoA acyltransferase: fadI, fadA.
  Fumarate <=> L-Aspartate. L-Aspartate <=> Fumarate + Ammonia (R00490, EC 4.3.1.1). Catalysed by aspartate ammonia-lyase: aspA (A3UG_01940).
  L-Glutamate <=> L-Glutamine. L-Glutamine + H2O <=> L-Glutamate + Ammonia (R00256, EC 6.3.5.5). Catalysed by carbamoyl-phosphate synthase large subunit: carB.
  2-Oxoglutaramate <=> 2-Oxoglutarate. 2-Oxoglutaramate + H2O <=> 2-Oxoglutarate + Ammonia (R00269, EC 3.5.1.3). Catalysed by omega-amidase: A3UG_04450.
  L-Glutamate <=> D-Glutamate (R00260, EC 5.1.1.3). Catalysed by glutamate racemase: A3UG_22310.
  2-Oxoglutarate <=> L-Glutamate. 2 L-Glutamate + NADP+ <=> L-Glutamine + 2-Oxoglutarate + NADPH + H+ (R00114, EC 1.4.1.13). Catalysed by glutamate synthase (NADPH) large chain: gltB; glutamate synthase (NADPH) small chain: gltD.
  L-Glutamate <=> (S)-1-Pyrroline-5-carboxylate. (S)-1-Pyrroline-5-carboxylate + NAD+ + 2 H2O <=> L-Glutamate + NADH + H+ (R00707, EC 1.2.1.88). Catalysed by RHH-type transcriptional regulator, proline utilization regulon repressor / proline dehydrogenase / delta 1-pyrroline-5-carboxylate dehydrogenase: putA.
  Glyoxylate <=> Glycolate. Glycolate + NADP+ <=> Glyoxylate + NADPH + H+ (R00465, EC 1.1.1.79). Catalysed by glyoxylate/hydroxypyruvate/2-ketogluconate reductase: A3UG_01100; glyoxylate/hydroxypyruvate reductase: ghrA.
  (4R)-4-Hydroxy-2-oxoglutarate <=> L-erythro-4-Hydroxyglutamate. L-erythro-4-Hydroxyglutamate + 2-Oxoglutarate <=> (4R)-4-Hydroxy-2-oxoglutarate + L-Glutamate (R05052, EC 2.6.1.1). Catalysed by aspartate aminotransferase: A3UG_07645.
  L-erythro-4-Hydroxyglutamate <=> L-1-Pyrroline-3-hydroxy-5-carboxylate. L-1-Pyrroline-3-hydroxy-5-carboxylate + NAD+ + 2 H2O <=> L-erythro-4-Hydroxyglutamate + NADH + H+ (R04444, EC 1.2.1.88). Catalysed by RHH-type transcriptional regulator, proline utilization regulon repressor / proline dehydrogenase / delta 1-pyrroline-5-carboxylate dehydrogenase: putA.
  L-erythro-4-Hydroxyglutamate <=> L-1-Pyrroline-3-hydroxy-5-carboxylate. L-1-Pyrroline-3-hydroxy-5-carboxylate + NADP+ + 2 H2O <=> L-erythro-4-Hydroxyglutamate + NADPH + H+ (R04445, EC 1.2.1.88). Catalysed by RHH-type transcriptional regulator, proline utilization regulon repressor / proline dehydrogenase / delta 1-pyrroline-5-carboxylate dehydrogenase: putA.
  L-erythro-4-Hydroxyglutamate <=> L-4-Hydroxyglutamate semialdehyde. L-erythro-4-Hydroxyglutamate + NADH + H+ <=> L-4-Hydroxyglutamate semialdehyde + NAD+ + H2O (R05051, EC 1.2.1.88). Catalysed by RHH-type transcriptional regulator, proline utilization regulon repressor / proline dehydrogenase / delta 1-pyrroline-5-carboxylate dehydrogenase: putA.
  Pyridoxine <=> Pyridoxine phosphate. ATP + Pyridoxine <=> ADP + Pyridoxine phosphate (R01909, EC 2.7.1.35). Catalysed by pyridoxine kinase: A3UG_09675, pdxK (A3UG_16485).
  Glycine <=> L-2-Amino-3-oxobutanoic acid. Acetyl-CoA + Glycine <=> CoA + L-2-Amino-3-oxobutanoic acid (R00371, EC 2.3.1.29). Catalysed by glycine C-acetyltransferase: A3UG_00775.
  L-Threonine <=> L-2-Amino-3-oxobutanoic acid. L-Threonine + NAD+ <=> L-2-Amino-3-oxobutanoic acid + NADH + H+ (R01465, EC 1.1.1.103). Catalysed by threonine 3-dehydrogenase: tdh (A3UG_00780).
  Carbamoyl phosphate + Oxamate <=> Oxalureate. Carbamoyl phosphate + Oxamate <=> Orthophosphate + Oxalureate (R02937, EC 2.1.3.5). Catalysed by oxamate carbamoyltransferase: A3UG_07990.
  Pyruvate <=> (S)-Lactate. (S)-Lactate + 2 Ferricytochrome c <=> Pyruvate + 2 Ferrocytochrome c + 2 H+ (R00196, EC 1.1.2.3). Catalysed by L-lactate dehydrogenase (cytochrome): lldD (A3UG_00850).
  Acetate <=> Acetyl adenylate. ATP + Acetate <=> Diphosphate + Acetyl adenylate (R00316, EC 6.2.1.1). Catalysed by acetyl-CoA synthetase: A3UG_01625.
  Acetyl adenylate <=> Acetyl-CoA. Acetyl adenylate + CoA <=> AMP + Acetyl-CoA (R00236, EC 6.2.1.1). Catalysed by acetyl-CoA synthetase: A3UG_01625.
  Acetaldehyde <=> Acetate. Acetaldehyde + NAD+ + H2O <=> Acetate + NADH + H+ (R00710, EC 1.2.1.3). Catalysed by aldehyde dehydrogenase (NAD+): A3UG_02880.
  Acetaldehyde <=> Acetate. Acetaldehyde + NADP+ + H2O <=> Acetate + NADPH + H+ (R00711, EC 1.2.1.-). Catalysed by aldehyde dehydrogenase: A3UG_00910.
  Methylphosphonate <=> alpha-D-Ribose 1-methylphosphonate 5-triphosphate. ATP + Methylphosphonate <=> alpha-D-Ribose 1-methylphosphonate 5-triphosphate + Adenine (R10185, EC 2.7.8.37). Catalysed by alpha-D-ribose 1-methylphosphonate 5-triphosphate synthase subunit PhnH: phnH (A3UG_01740).
  alpha-D-Ribose 1,2-cyclic phosphate 5-phosphate <=> D-Ribose 1,5-bisphosphate. alpha-D-Ribose 1,2-cyclic phosphate 5-phosphate + H2O <=> D-Ribose 1,5-bisphosphate (R10205, EC 3.1.4.55). Catalysed by phosphoribosyl 1,2-cyclic phosphate phosphodiesterase: phnP (A3UG_01700).
  D-Ribose 1,5-bisphosphate <=> 5-Phospho-alpha-D-ribose 1-diphosphate. D-Ribose 1,5-bisphosphate + ATP <=> 5-Phospho-alpha-D-ribose 1-diphosphate + ADP (R06836, EC 2.7.4.23). Catalysed by ribose 1,5-bisphosphokinase: A3UG_01710.
  Acetyl phosphate <=> Acetate. Acetyl phosphate + H2O <=> Acetate + Orthophosphate (R00317, EC 3.6.1.7). Catalysed by acylphosphatase: A3UG_07885.
  Pyruvate <=> Acetyl-CoA. Acetyl-CoA + Formate <=> CoA + Pyruvate (R00212, EC 2.3.1.54). Catalysed by formate C-acetyltransferase: A3UG_07525, A3UG_19930.
  Pyruvate <=> (R)-Lactate. (R)-Lactate + NAD+ <=> Pyruvate + NADH + H+ (R00704, EC 1.1.1.28). Catalysed by D-lactate dehydrogenase (quinone): A3UG_15495; D-lactate dehydrogenase: A3UG_10280.
  Pyruvate <=> L-Cysteine. L-Cysteine + H2O <=> Hydrogen sulfide + Pyruvate + Ammonia (R00782, EC 4.4.1.1, 4.4.1.13). Catalysed by cystathionine gamma-lyase: A3UG_09445; cysteine-S-conjugate beta-lyase: A3UG_19205; cysteine-S-conjugate beta-lyase: A3UG_09745.
  L-Cystine <=> Thiocysteine. L-Cystine + H2O <=> Pyruvate + Ammonia + Thiocysteine (R02408, EC 4.4.1.1, 4.4.1.13). Catalysed by cystathionine gamma-lyase: A3UG_09445; cysteine-S-conjugate beta-lyase: A3UG_19205; cysteine-S-conjugate beta-lyase: A3UG_09745.
  L-Cysteate <=> 3-Sulfopyruvate. L-Cysteate + 2-Oxoglutarate <=> 3-Sulfopyruvate + L-Glutamate (R02433, EC 2.6.1.1). Catalysed by aspartate aminotransferase: A3UG_07645.
  D-Alanine <=> D-Alanyl-D-alanine. ATP + 2 D-Alanine <=> ADP + Orthophosphate + D-Alanyl-D-alanine (R01150, EC 6.3.2.4). Catalysed by D-alanine-D-alanine ligase: ddl (A3UG_03685), ddl (A3UG_04800).
  Pyruvate <=> Mercaptopyruvate. Mercaptopyruvate + Thioredoxin <=> Hydrogen sulfide + Pyruvate + Thioredoxin disulfide (R03105, EC 2.8.1.2). Catalysed by thiosulfate/3-mercaptopyruvate sulfurtransferase: sseA (A3UG_16905).
  L-Cysteine <=> D-Cysteine (R00903, EC 5.1.1.10). Catalysed by amino-acid racemase: A3UG_18395.
  D-Cysteine <=> Pyruvate. D-Cysteine + H2O <=> Hydrogen sulfide + Ammonia + Pyruvate (R01874, EC 4.4.1.15). Catalysed by D-cysteine desulfhydrase: A3UG_14285.
  Pyruvate <=> Acetate. Pyruvate + Ubiquinone + H2O <=> Acetate + Ubiquinol + CO2 (R03145, EC 1.2.5.1). Catalysed by pyruvate dehydrogenase (quinone): A3UG_07380.
  3-Sulfinylpyruvate <=> 3-Sulfino-L-alanine. 3-Sulfino-L-alanine + 2-Oxoglutarate <=> 3-Sulfinylpyruvate + L-Glutamate (R02619, EC 2.6.1.1). Catalysed by aspartate aminotransferase: A3UG_07645.
  L-Cysteine + [Enzyme]-cysteine <=> [Enzyme]-S-sulfanylcysteine. [Enzyme]-cysteine + L-Cysteine <=> [Enzyme]-S-sulfanylcysteine + L-Alanine (R07460, EC 2.8.1.7). Catalysed by cysteine desulfurase: A3UG_16955.
  Pyruvate <=> (R)-Lactate. (R)-Lactate + Quinone <=> Pyruvate + Hydroquinone (R11591, EC 1.1.5.12). Catalysed by D-lactate dehydrogenase (quinone): A3UG_15495.
  Mercaptopyruvate <=> L-Cysteine. L-Cysteine + 2-Oxoglutarate <=> Mercaptopyruvate + Glutamate (R00896, EC 2.6.1.1). Catalysed by aspartate aminotransferase: A3UG_07645.
  Methylglyoxal <=> Hydroxyacetone. Methylglyoxal + NADPH + H+ <=> Hydroxyacetone + NADP+ (R02528, EC 1.1.1.-). Catalysed by NADP-dependent alcohol dehydrogenase: A3UG_19220.
  Phosphoenolpyruvate <=> Pyruvate. Nucleoside triphosphate + Pyruvate <=> NDP + Phosphoenolpyruvate (R02320, EC 2.7.1.40). Catalysed by pyruvate kinase: A3UG_09440, A3UG_13910, A3UG_16425.
  2-Oxoglutarate <=> Succinyl-CoA. 2-Oxoglutarate + CoA + NAD+ <=> Succinyl-CoA + CO2 + NADH + H+ (R08549, EC 1.2.1.105). Catalysed by 2-oxoglutarate dehydrogenase E1 component: sucA; dihydrolipoyl dehydrogenase: A3UG_03805; 2-oxoglutarate dehydrogenase E2 component (dihydrolipoamide succinyltransferase): A3UG_06520.
  L-Glutamine <=> D-Glutamine (R00579, EC 5.1.1.10). Catalysed by amino-acid racemase: A3UG_18395.
  5'-Methylthioadenosine <=> 5'-S-Methyl-5'-thioinosine. 5'-Methylthioadenosine + H2O <=> 5'-S-Methyl-5'-thioinosine + Ammonia (R09660, EC 3.5.4.31). Catalysed by 5-methylthioadenosine/S-adenosylhomocysteine deaminase: A3UG_10430.
  2-Methylprop-2-enoyl-CoA <=> (S)-3-Hydroxyisobutyryl-CoA. 2-Methylprop-2-enoyl-CoA + H2O <=> (S)-3-Hydroxyisobutyryl-CoA (R04224, EC 4.2.1.17). Catalysed by enoyl-CoA hydratase: A3UG_10365; 3-hydroxyacyl-CoA dehydrogenase / enoyl-CoA hydratase / 3-hydroxybutyryl-CoA epimerase: fadJ; 3-hydroxyacyl-CoA dehydrogenase / enoyl-CoA hydratase / 3-hydroxybutyryl-CoA epimerase / enoyl-CoA isomerase: fadB.
  (S)-Methylmalonate semialdehyde <=> Propanoyl-CoA. (S)-Methylmalonate semialdehyde + CoA + NAD+ <=> Propanoyl-CoA + CO2 + NADH + H+ (R00935, EC 1.2.1.27). Catalysed by malonate-semialdehyde dehydrogenase (acetylating) / methylmalonate-semialdehyde dehydrogenase: A3UG_16795.
  (S)-Methylmalonate semialdehyde <=> Methylmalonate. (S)-Methylmalonate semialdehyde + NAD+ + H2O <=> Methylmalonate + NADH + H+ (R03869, EC 1.2.1.3). Catalysed by aldehyde dehydrogenase (NAD+): A3UG_02880.
  4-Hydroxyphenylacetate <=> 3,4-Dihydroxyphenylacetate. 4-Hydroxyphenylacetate + Oxygen + NADH + H+ <=> 3,4-Dihydroxyphenylacetate + NAD+ + H2O (R02698, EC 1.14.14.9). Catalysed by flavin reductase (NADH): A3UG_02995.
  Mandelonitrile <=> Prunasin. Prunasin + H2O <=> Mandelonitrile + D-Glucose (R02558, EC 3.2.1.21). Catalysed by beta-glucosidase: A3UG_15490.
  Prunasin <=> Amygdalin. Prunasin + D-Glucose <=> Amygdalin + H2O (R02985, EC 3.2.1.21). Catalysed by beta-glucosidase: A3UG_15490.
  Quercetin <=> Isoquercitrin. Isoquercitrin + H2O <=> Quercetin + beta-D-Glucose (R13065, EC 3.2.1.21). Catalysed by beta-glucosidase: A3UG_15490.
  Itaconate <=> Itaconyl-CoA. ATP + Itaconate + CoA <=> ADP + Orthophosphate + Itaconyl-CoA (R02404, EC 6.2.1.5). Catalysed by succinyl-CoA synthetase alpha subunit: A3UG_06530; succinyl-CoA synthetase beta subunit: sucC.
  Glycerone phosphate <=> Methylglyoxal. Glycerone phosphate <=> Methylglyoxal + Orthophosphate (R01016, EC 4.2.3.3). Catalysed by methylglyoxal synthase: mgsA (A3UG_07785).
  GTP <=> GMP. GTP + H2O <=> GMP + Diphosphate (R00426, EC 3.6.1.9). Catalysed by nucleoside triphosphate diphosphatase: mazG.
  GTP <=> Guanosine 3'-diphosphate 5'-triphosphate. ATP + GTP <=> AMP + Guanosine 3'-diphosphate 5'-triphosphate (R00429, EC 2.7.6.5). Catalysed by GTP pyrophosphokinase: relA (A3UG_18110).
  Guanosine 3'-diphosphate 5'-triphosphate <=> Guanosine 3',5'-bis(diphosphate). Guanosine 3'-diphosphate 5'-triphosphate + H2O <=> Guanosine 3',5'-bis(diphosphate) + Orthophosphate (R03409, EC 3.6.1.11, 3.6.1.40). Catalysed by exopolyphosphatase / guanosine-5'-triphosphate,3'-diphosphate pyrophosphatase: A3UG_16715, A3UG_22240.
  GDP <=> GTP. GTP + Pyruvate <=> GDP + Phosphoenolpyruvate (R00430, EC 2.7.1.40). Catalysed by pyruvate kinase: A3UG_09440, A3UG_13910, A3UG_16425.
  GTP <=> 3',5'-Cyclic GMP. GTP <=> 3',5'-Cyclic GMP + Diphosphate (R00434, EC 4.6.1.1). Catalysed by adenylate cyclase, class 1: cyaA (A3UG_22130).
  Guanine <=> GMP. GMP + Diphosphate <=> Guanine + 5-Phospho-alpha-D-ribose 1-diphosphate (R01229, EC 2.4.2.22). Catalysed by xanthine phosphoribosyltransferase: A3UG_04525.
  Xanthine <=> Xanthosine 5'-phosphate. Xanthosine 5'-phosphate + Diphosphate <=> Xanthine + 5-Phospho-alpha-D-ribose 1-diphosphate (R02142, EC 2.4.2.22). Catalysed by xanthine phosphoribosyltransferase: A3UG_04525.
  Xanthosine 5'-phosphate <=> Xanthosine. Xanthosine 5'-phosphate + H2O <=> Xanthosine + Orthophosphate (R02719, EC 3.1.3.5). Catalysed by 5'-nucleotidase: A3UG_06340; 5'/3'-nucleotidase: surE.
  Xanthosine <=> Xanthine. Xanthosine + Orthophosphate <=> Xanthine + alpha-D-Ribose 1-phosphate (R02297, EC 2.4.2.1). Catalysed by purine-nucleoside phosphorylase: deoD; purine/pyrimidine-nucleoside phosphorylase: A3UG_04865.
  dGTP <=> Deoxyguanosine. dGTP + H2O <=> Deoxyguanosine + Triphosphate (R01856, EC 3.1.5.1). Catalysed by dGTPase: dgt (A3UG_04025).
  Deoxyguanosine <=> dGMP. dGMP + H2O <=> Deoxyguanosine + Orthophosphate (R01968, EC 3.1.3.5). Catalysed by 5'-nucleotidase: A3UG_06340; 5'/3'-nucleotidase: surE.
  Deoxyguanosine <=> Guanine. Deoxyguanosine + Orthophosphate <=> Guanine + 2-Deoxy-D-ribose 1-phosphate (R01969, EC 2.4.2.1). Catalysed by purine-nucleoside phosphorylase: deoD.
  Dihydrofolate <=> Folate. Dihydrofolate + NAD+ <=> Folate + NADH + H+ (R02235, EC 1.5.1.3). Catalysed by dihydrofolate reductase: folA.
  Folate <=> Tetrahydrofolate. Tetrahydrofolate + 2 NAD+ <=> Folate + 2 NADH + 2 H+ (R00937, EC 1.5.1.3). Catalysed by dihydrofolate reductase: folA.
  Tetrahydrofolate <=> 10-Formyltetrahydrofolate. 10-Formyltetrahydrofolate + H2O <=> Formate + Tetrahydrofolate (R00944, EC 3.5.1.10). Catalysed by formyltetrahydrofolate deformylase: purU (A3UG_13040).
  Tetrahydrofolate <=> 10-Formyltetrahydrofolate. L-Methionyl-tRNA + 10-Formyltetrahydrofolate <=> Tetrahydrofolate + N-Formylmethionyl-tRNA (R03940, EC 2.1.2.9). Catalysed by methionyl-tRNA formyltransferase: fmt (A3UG_20705).
  Tetrahydrofolate <=> 5,10-Methenyltetrahydrofolate. 5'-Phosphoribosylglycinamide + 5,10-Methenyltetrahydrofolate + H2O <=> 5'-Phosphoribosyl-N-formylglycinamide + Tetrahydrofolate (R04326, EC 2.1.2.2). Catalysed by phosphoribosylglycinamide formyltransferase 1: purN.
  Folate <=> Tetrahydrofolate. Tetrahydrofolate + 2 NADP+ <=> Folate + 2 NADPH + 2 H+ (R00940, EC 1.5.1.3). Catalysed by dihydrofolate reductase: folA.
  Dihydrofolate <=> Folate. Dihydrofolate + NADP+ <=> Folate + NADPH + H+ (R02236, EC 1.5.1.3). Catalysed by dihydrofolate reductase: folA.
  Thiosulfate <=> Sulfite. Thiosulfate + Cyanide ion <=> Sulfite + Thiocyanate (R01931, EC 2.8.1.1). Catalysed by thiosulfate/3-mercaptopyruvate sulfurtransferase: sseA; thiosulfate sulfurtransferase: glpE (A3UG_21275).
  P1,P4-Bis(5'-adenosyl)tetraphosphate <=> ADP. P1,P4-Bis(5'-adenosyl)tetraphosphate + H2O <=> 2 ADP (R00125, EC 3.6.1.41). Catalysed by bis(5'-nucleosyl)-tetraphosphatase (symmetrical): apaH (A3UG_03475).
  Adenosine <=> Adenine. Adenosine + Orthophosphate <=> Adenine + alpha-D-Ribose 1-phosphate (R01561, EC 2.4.2.1). Catalysed by purine-nucleoside phosphorylase: deoD; purine-nucleoside/S-methyl-5'-thioadenosine phosphorylase / adenosine deaminase: A3UG_17190; purine/pyrimidine-nucleoside phosphorylase: A3UG_04865.
  ATP <=> AMP. ATP + H2O <=> AMP + Diphosphate (R00087, EC 3.6.1.9). Catalysed by nucleoside triphosphate diphosphatase: mazG.
  ATP <=> 3',5'-Cyclic AMP. ATP <=> 3',5'-Cyclic AMP + Diphosphate (R00089, EC 4.6.1.1). Catalysed by adenylate cyclase, class 1: cyaA.
  dATP <=> dADP. dATP + Pyruvate <=> dADP + Phosphoenolpyruvate (R01138, EC 2.7.1.40). Catalysed by pyruvate kinase: A3UG_09440, A3UG_13910, A3UG_16425.
  dADP <=> dAMP. ATP + dAMP <=> ADP + dADP (R01547, EC 2.7.4.3). Catalysed by adenylate kinase: adk.
  dAMP <=> Deoxyadenosine. dAMP + H2O <=> Deoxyadenosine + Orthophosphate (R02088, EC 3.1.3.5). Catalysed by 5'-nucleotidase: A3UG_06340; 5'/3'-nucleotidase: surE.
  Deoxyadenosine <=> Adenine. Deoxyadenosine + Orthophosphate <=> Adenine + 2-Deoxy-D-ribose 1-phosphate (R02557, EC 2.4.2.1). Catalysed by purine-nucleoside phosphorylase: deoD.
  Dimethyl sulfide <=> Dimethyl sulfoxide. Dimethyl sulfide + Menaquinone + H2O <=> Dimethyl sulfoxide + Menaquinol (R09501, EC 1.8.5.3). Catalysed by anaerobic dimethyl sulfoxide reductase subunit A: A3UG_07495; anaerobic dimethyl sulfoxide reductase subunit B: A3UG_07500, A3UG_10170; anaerobic dimethyl sulfoxide reductase subunit C: A3UG_07505.
  L-Methionine <=> L-Methionine S-oxide. L-Methionine + Thioredoxin disulfide + H2O <=> L-Methionine S-oxide + Thioredoxin (R02025, EC 1.8.4.14). Catalysed by L-methionine (R)-S-oxide reductase: A3UG_13805.
  Hypoxanthine <=> Adenine. Adenine + H2O <=> Hypoxanthine + Ammonia (R01244, EC 3.5.4.2). Catalysed by adenine deaminase: A3UG_15400.
  Hypoxanthine <=> Deoxyinosine. Deoxyinosine + Orthophosphate <=> Hypoxanthine + 2-Deoxy-D-ribose 1-phosphate (R02748, EC 2.4.2.1). Catalysed by purine-nucleoside phosphorylase: deoD.
  Dimethylallyl diphosphate <=> tRNA containing 6-isopentenyladenosine. Dimethylallyl diphosphate + tRNA adenine <=> Diphosphate + tRNA containing 6-isopentenyladenosine (R01122, EC 2.5.1.75). Catalysed by tRNA dimethylallyltransferase: miaA (A3UG_02085).
  3-Methyl-2-oxobutanoic acid <=> L-Valine. L-Valine + Pyruvate <=> 3-Methyl-2-oxobutanoic acid + L-Alanine (R01215, EC 2.6.1.66). Catalysed by valine--pyruvate aminotransferase: avtA (A3UG_01000); alanine-synthesizing transaminase: A3UG_16055.
  2-Oxobutanoate <=> Propanoyl-CoA. 2-Oxobutanoate + CoA <=> Propanoyl-CoA + Formate (R06987, EC 2.3.1.54). Catalysed by formate C-acetyltransferase: A3UG_07525, A3UG_19930.
  D-Fructose <=> D-Fructose 6-phosphate. ATP + D-Fructose <=> ADP + D-Fructose 6-phosphate (R00760, EC 2.7.1.4). Catalysed by fructokinase: A3UG_04875, A3UG_11590.
  D-Fructose 1-phosphate <=> Glycerone phosphate. D-Fructose 1-phosphate <=> Glycerone phosphate + D-Glyceraldehyde (R02568, EC 4.1.2.13). Catalysed by fructose-bisphosphate aldolase, class II: A3UG_01665, A3UG_18735; fructose-bisphosphate aldolase, class I: A3UG_15330.
  D-Fructose 1-phosphate <=> D-Fructose 1,6-bisphosphate. ATP + D-Fructose 1-phosphate <=> ADP + D-Fructose 1,6-bisphosphate (R13203, EC 2.7.1.56). Catalysed by 1-phosphofructokinase: fruK (A3UG_15650).
  D-Mannose <=> D-Mannose 6-phosphate. Protein N(pi)-phospho-L-histidine + D-Mannose <=> Protein histidine + D-Mannose 6-phosphate (R02630, EC 2.7.1.191). Catalysed by mannose PTS system EIIAB component: A3UG_13715; mannose PTS system EIIC component: A3UG_13720; mannose PTS system EIID component: A3UG_13725.
  D-Fructose <=> D-Fructose 1-phosphate. Protein N(pi)-phospho-L-histidine + D-Fructose <=> Protein histidine + D-Fructose 1-phosphate (R03232, EC 2.7.1.202). Catalysed by fructose PTS system EIIBC or EIIC component: A3UG_15645.
  alpha-D-Glucose <=> beta-D-Glucose (R01602, EC 5.1.3.3). Catalysed by aldose 1-epimerase: galM.
  beta-D-Glucose <=> beta-D-Glucose 6-phosphate. ATP + beta-D-Glucose <=> ADP + beta-D-Glucose 6-phosphate (R01600, EC 2.7.1.2). Catalysed by glucokinase: glk.
  alpha-D-Glucose 6-phosphate <=> alpha-D-Glucose. Protein N(pi)-phospho-L-histidine + D-Glucose <=> Protein histidine + alpha-D-Glucose 6-phosphate (R02738, EC 2.7.1.199). Catalysed by sugar PTS system EIIA component: A3UG_16480; glucose PTS system EIICB or EIICBA component: A3UG_08570; maltose/glucose PTS system EIICB component: A3UG_09750, A3UG_16895, A3UG_18080; glucose PTS system EIICBA or EIICB component: A3UG_05490.
  CTP <=> CMP. CTP + H2O <=> CMP + Diphosphate (R00515, EC 3.6.1.65, 3.6.1.9). Catalysed by nucleoside triphosphate diphosphatase: mazG; (d)CTP diphosphatase: A3UG_08970.
  CMP <=> Cytidine. CMP + H2O <=> Cytidine + Orthophosphate (R00511, EC 3.1.3.5). Catalysed by 5'-nucleotidase: A3UG_06340; 5'/3'-nucleotidase: surE.
  Cytidine <=> Uridine. Cytidine + H2O <=> Uridine + Ammonia (R01878, EC 3.5.4.5). Catalysed by cytidine deaminase: A3UG_15565.
  Uridine <=> Uracil. Uridine + H2O <=> Uracil + D-Ribose (R01080, EC 3.2.2.3, 3.2.2.8). Catalysed by pyrimidine-specific ribonucleoside hydrolase: rihA (A3UG_06280).
  Cytidine <=> Cytosine. Cytidine + H2O <=> Cytosine + D-Ribose (R02137, EC 3.2.2.8). Catalysed by pyrimidine-specific ribonucleoside hydrolase: rihA.
  Cytidine <=> Cytosine. Cytidine + Orthophosphate <=> Cytosine + alpha-D-Ribose 1-phosphate (R02296, EC 2.4.2.2). Catalysed by purine/pyrimidine-nucleoside phosphorylase: A3UG_04865.
  CMP <=> Cytidine. ATP + Cytidine <=> ADP + CMP (R00513, EC 2.7.1.48). Catalysed by uridine kinase: A3UG_15250.
  CMP <=> Cytidine. UTP + Cytidine <=> UDP + CMP (R00516). Catalysed by uridine kinase: A3UG_15250.
  CMP <=> Cytidine. GTP + Cytidine <=> GDP + CMP (R00517, EC 2.7.1.48). Catalysed by uridine kinase: A3UG_15250.
  CMP <=> Cytidine. dATP + Cytidine <=> dADP + CMP (R01548). Catalysed by uridine kinase: A3UG_15250.
